Organism: Bos taurus
Category: Metabolic

## Summary
A triglyceride (TG, triacylglycerol, TAG, or triacylglyceride) is an ester derived from glycerol and three fatty acids. Triglycerides are the main constituents of body fat in humans and other animals, as well as vegetable fat. They are also present in the blood to enable the bidirectional transference of adipose fat and blood glucose from the liver, and are a major component of human skin oils (Wikipedia). De novo biosynthesis of triglycerides is also known as the phosphatidic acid pathway, and it is mainly associated with the liver and adipose tissue. All membrane-localized enzymes are coloured dark green in the image. First, dihydroxyacetone phosphate (or glycerone phosphate) from glycolysis is used by the cytosolic enzyme glycerol-3-phosphate dehydrogenase [NAD(+)] to synthesize sn-glycerol 3-phosphate. Second, the mitochondrial outer membrane enzyme glycerol-3-phosphate acyltransferase esterifies an acyl-group to the sn-1 position of sn-glycerol 3-phosphate to form 1-acyl-sn-glycerol 3-phosphate (lysophosphatidic acid or LPA). The next three steps are localized to the endoplasmic reticulum membrane. The enzyme 1-acyl-sn-glycerol-3-phosphate acyltransferase converts LPA into phosphatidic acid (1,2-diacyl-sn-glycerol 3-phosphate) by esterifying an acyl-group to the sn-2 position of the glycerol backbone. Next, magnesium-dependent phosphatidate phosphatase catalyzes the conversion of phosphatidic acid into diacylglycerol. Last, the enzyme diacylglycerol O-acyltransferase synthesizes triacylglycerol from diacylglycerol and a fatty acyl-CoA.

## Reactions and transport
1. NADH + Dihydroxyacetone phosphate + Hydrogen Ion => NAD + Glycerol 3-phosphate; catalyst: Glycerol-3-phosphate dehydrogenase [NAD(+)], cytoplasmic (GPD1)
2. Glycerol 3-phosphate + Adrenoyl-CoA => Coenzyme A + LPA(22:4(7Z,10Z,13Z,16Z)/0:0); catalyst: Dihydroxyacetone phosphate acyltransferase (GNPAT)
3. Transport: LPA(22:4(7Z,10Z,13Z,16Z)/0:0) [Mitochondrial Outer Membrane] => LPA(22:4(7Z,10Z,13Z,16Z)/0:0) [Endoplasmic Reticulum Membrane]
4. Clupanodonoyl-CoA + LPA(22:4(7Z,10Z,13Z,16Z)/0:0) => Coenzyme A + PA(22:4(7Z,10Z,13Z,16Z)/22:5(7Z,10Z,13Z,16Z,19Z)); catalyst: 1-acyl-sn-glycerol-3-phosphate acyltransferase alpha (AGPAT1)
5. Water + PA(22:4(7Z,10Z,13Z,16Z)/22:5(7Z,10Z,13Z,16Z,19Z)) => DG(22:4(7Z,10Z,13Z,16Z)/22:5(7Z,10Z,13Z,16Z,19Z)/0:0) + Phosphate; catalyst: Lipin 1 (LPIN1)
6. DG(22:4(7Z,10Z,13Z,16Z)/22:5(7Z,10Z,13Z,16Z,19Z)/0:0) + Nervonoyl-CoA => Coenzyme A + TG(22:4(7Z,10Z,13Z,16Z)/22:5(7Z,10Z,13Z,16Z,19Z)/24:1(15Z)); catalyst: Diacylglycerol O-acyltransferase 1 (DGAT1)

## Linked pathways
Glycolysis via Dihydroxyacetone phosphate

## Proteins
Glycerol-3-phosphate dehydrogenase [NAD(+)], cytoplasmic (GPD1, Q5EA88); Dihydroxyacetone phosphate acyltransferase (GNPAT, A4IF87); Lipin 1 (LPIN1, E1BPE8); Diacylglycerol O-acyltransferase 1 (DGAT1, Q8MK44); 1-acyl-sn-glycerol-3-phosphate acyltransferase alpha (AGPAT1, Q95JH2)

## Metabolites
Adrenoyl-CoA; Clupanodonoyl-CoA; Coenzyme A; DG(22:4(7Z,10Z,13Z,16Z)/22:5(7Z,10Z,13Z,16Z,19Z)/0:0); Dihydroxyacetone phosphate; Glycerol 3-phosphate; Hydrogen Ion; LPA(22:4(7Z,10Z,13Z,16Z)/0:0); NAD; NADH; Nervonoyl-CoA; PA(22:4(7Z,10Z,13Z,16Z)/22:5(7Z,10Z,13Z,16Z,19Z)); Phosphate; TG(22:4(7Z,10Z,13Z,16Z)/22:5(7Z,10Z,13Z,16Z,19Z)/24:1(15Z)); Water

Pathway: De Novo Triacylglycerol Biosynthesis TG(22:4(7Z,10Z,13Z,16Z)/22:5(7Z,10Z,13Z,16Z,19Z)/24:1(15Z)) (SMP0077109, PW078125)